Pathway: Valine, leucine and isoleucine biosynthesis - Streptococcus constellatus subsp. pharyngis C818
KEGG pathway scos00290
Organism: Streptococcus constellatus subsp. pharyngis C818 (Prokaryotes > Bacteria > Bacilli > Streptococcus)
Derived from the reference map by orthology, which does not show that the pathway is active here.
Class: Metabolism > Amino acid metabolism

[Reactions]
* Pyruvate => (S)-2-Acetolactate. (S)-2-Acetolactate + CO2 <=> 2 Pyruvate (R00226, EC 2.2.1.6). Catalysed by acetolactate synthase I/II/III large subunit: SCR2_0625.
* 2-Oxobutanoate => (S)-2-Aceto-2-hydroxybutanoate. Pyruvate + 2-Oxobutanoate <=> (S)-2-Aceto-2-hydroxybutanoate + CO2 (R08648, EC 2.2.1.6). Catalysed by acetolactate synthase I/II/III large subunit: SCR2_0625.
* 3-Methyl-2-oxobutanoic acid <=> L-Valine. L-Valine + Pyruvate <=> 3-Methyl-2-oxobutanoic acid + L-Alanine (R01215, EC 2.6.1.66). Catalysed by alanine-synthesizing transaminase: aspC (SCR2_1532).
